Biosynthesis of secondary metabolites - Pantoea ananatis AJ13355 (part 2 of 3)
KEGG pathway paj01110
Organism: Pantoea ananatis AJ13355 (Prokaryotes > Bacteria > Enterobacteria > Pantoea)
Genes are placed on KEGG's reference pathway by orthology. The organism may not use every step.

Aerobactin biosynthesis, lysine => aerobactin (module M00918, complete in this genome)
1) L-Lysine <=> N6-Hydroxy-L-lysine. L-Lysine + Oxygen + NADPH + H+ <=> N6-Hydroxy-L-lysine + NADP+ + H2O (R00448, EC 1.14.13.59). Catalysed by lysine N6-hydroxylase: iucD (PAJ_3508).
2) N6-Hydroxy-L-lysine <=> N6-Acetyl-N6-hydroxy-L-lysine. Acetyl-CoA + N6-Hydroxy-L-lysine <=> CoA + N6-Acetyl-N6-hydroxy-L-lysine (R03168, EC 2.3.1.102). Catalysed by acetyl CoA:N6-hydroxylysine acetyl transferase: iucB (PAJ_3505).
3) N6-Acetyl-N6-hydroxy-L-lysine + Citrate <=> N2-Citryl-N6-acetyl-N6-hydroxy-L-lysine. Citrate + N6-Acetyl-N6-hydroxy-L-lysine + ATP <=> N2-Citryl-N6-acetyl-N6-hydroxy-L-lysine + AMP + Diphosphate (R10090, EC 6.3.2.38). Catalysed by N2-citryl-N6-acetyl-N6-hydroxylysine synthase: iucA (PAJ_3504).
4) N2-Citryl-N6-acetyl-N6-hydroxy-L-lysine <=> Aerobactin. N2-Citryl-N6-acetyl-N6-hydroxy-L-lysine + N6-Acetyl-N6-hydroxy-L-lysine + ATP <=> Aerobactin + AMP + Diphosphate (R10091, EC 6.3.2.39). Catalysed by aerobactin synthase: iucC (PAJ_3507).

Zeaxanthin biosynthesis, lycopene => beta-carotene => zeaxanthin (module M01045, complete in this genome)
1) Lycopene <=> gamma-Carotene (R05341, EC 5.5.1.19). Catalysed by lycopene beta-cyclase: crtY (PAJ_p0124).
2) gamma-Carotene <=> beta-Carotene (R03824, EC 5.5.1.19). Catalysed by lycopene beta-cyclase: crtY.
3) beta-Carotene <=> beta-Cryptoxanthin. beta-Carotene + 2 Reduced ferredoxin + H+ + Oxygen <=> beta-Cryptoxanthin + 2 Oxidized ferredoxin + H2O (R07558, EC 1.14.15.24). Catalysed by beta-carotene 3-hydroxylase: crtZ (PAJ_p0121).
4) beta-Cryptoxanthin <=> Zeaxanthin. beta-Cryptoxanthin + 2 Reduced ferredoxin + H+ + Oxygen <=> Zeaxanthin + 2 Oxidized ferredoxin + H2O (R07559, EC 1.14.15.24). Catalysed by beta-carotene 3-hydroxylase: crtZ.

Phenylalanine biosynthesis, chorismate => phenylpyruvate => phenylalanine (module M00024, complete in this genome)
1) Chorismate <=> Prephenate (R01715, EC 5.4.99.5). Catalysed by chorismate mutase: aroQ (PAJ_p0279); chorismate mutase / prephenate dehydratase: pheA (PAJ_2291); chorismate mutase / prephenate dehydrogenase: tyrA (PAJ_2292).
2) Prephenate <=> Phenylpyruvate. Prephenate <=> Phenylpyruvate + H2O + CO2 (R01373, EC 4.2.1.51, 4.2.1.91). Catalysed by cyclohexadienyl dehydratase: pheC (PAJ_2610); chorismate mutase / prephenate dehydratase: pheA.
3) Phenylpyruvate <=> L-Phenylalanine. L-Phenylalanine + 2-Oxoglutarate <=> Phenylpyruvate + L-Glutamate (R00694, EC 2.6.1.1, 2.6.1.57, 2.6.1.9). Catalysed by aspartate aminotransferase: aspC (PAJ_0692); histidinol-phosphate aminotransferase: hisC; aromatic-amino-acid transaminase: tyrB (PAJ_3427).

C10-C20 isoprenoid biosynthesis, bacteria (module M00364, complete in this genome)
1) Dimethylallyl diphosphate + Isopentenyl diphosphate <=> Geranyl diphosphate. Dimethylallyl diphosphate + Isopentenyl diphosphate <=> Diphosphate + Geranyl diphosphate (R01658, EC 2.5.1.1). Catalysed by farnesyl diphosphate synthase: ispA (PAJ_0303); geranylgeranyl diphosphate synthase, type II: crtE (PAJ_p0126).
2) Geranyl diphosphate + Isopentenyl diphosphate <=> trans,trans-Farnesyl diphosphate. Geranyl diphosphate + Isopentenyl diphosphate <=> Diphosphate + trans,trans-Farnesyl diphosphate (R02003, EC 2.5.1.10). Catalysed by farnesyl diphosphate synthase: ispA; geranylgeranyl diphosphate synthase, type II: crtE.
3) trans,trans-Farnesyl diphosphate + Isopentenyl diphosphate <=> Geranylgeranyl diphosphate. trans,trans-Farnesyl diphosphate + Isopentenyl diphosphate <=> Diphosphate + Geranylgeranyl diphosphate (R02061, EC 2.5.1.29). Catalysed by geranylgeranyl diphosphate synthase, type II: crtE.

Cysteine biosynthesis, serine => cysteine (module M00021, complete in this genome)
1) L-Serine <=> O-Acetyl-L-serine. L-Serine + Acetyl-CoA <=> O-Acetyl-L-serine + CoA (R00586, EC 2.3.1.30). Catalysed by serine O-acetyltransferase: cysE (PAJ_3094).
2) O-Acetyl-L-serine + Hydrogen sulfide <=> L-Cysteine. O-Acetyl-L-serine + Hydrogen sulfide <=> L-Cysteine + Acetate (R00897, EC 2.5.1.47). Catalysed by cysteine synthase: cys11 (PAJ_0331), cysK (PAJ_2047).

Lysine biosynthesis, DAP aminotransferase pathway, aspartate => lysine (module M00527, partly present)
1) L-Aspartate <=> 4-Phospho-L-aspartate. Reaction R00480 (lysC, thrA, metL), as in step 1 of module M00018.
2) 4-Phospho-L-aspartate <=> L-Aspartate 4-semialdehyde. Reaction R02291 (asd), as in step 2 of module M00018.
3) L-Aspartate 4-semialdehyde <=> (2S,4S)-4-Hydroxy-2,3,4,5-tetrahydrodipicolinate. L-Aspartate 4-semialdehyde + Pyruvate <=> (2S,4S)-4-Hydroxy-2,3,4,5-tetrahydrodipicolinate + H2O (R10147, EC 4.3.3.7). Catalysed by 4-hydroxy-tetrahydrodipicolinate synthase: dapA (PAJ_0921), dapA (PAJ_1854), dapA (PAJ_2095), dapA (PAJ_3691).
4) (2S,4S)-4-Hydroxy-2,3,4,5-tetrahydrodipicolinate <=> 2,3,4,5-Tetrahydrodipicolinate. 2,3,4,5-Tetrahydrodipicolinate + NAD+ + H2O <=> (2S,4S)-4-Hydroxy-2,3,4,5-tetrahydrodipicolinate + NADH + H+ (R04198, EC 1.17.1.8). Catalysed by 4-hydroxy-tetrahydrodipicolinate reductase: dapB (PAJ_0019). Alternatively: 2,3,4,5-Tetrahydrodipicolinate + NADP+ + H2O <=> (2S,4S)-4-Hydroxy-2,3,4,5-tetrahydrodipicolinate + NADPH + H+ (R04199, EC 1.17.1.8). Catalysed by 4-hydroxy-tetrahydrodipicolinate reductase: dapB.
5) 2,3,4,5-Tetrahydrodipicolinate <=> LL-2,6-Diaminoheptanedioate. Reaction R07613. No gene is listed for this step.
6) LL-2,6-Diaminoheptanedioate <=> meso-2,6-Diaminoheptanedioate (R02735, EC 5.1.1.7). Catalysed by diaminopimelate epimerase: dapF (PAJ_3325).
7) meso-2,6-Diaminoheptanedioate <=> L-Lysine. meso-2,6-Diaminoheptanedioate <=> L-Lysine + CO2 (R00451, EC 4.1.1.20). Catalysed by diaminopimelate decarboxylase: lysA (PAJ_2397).

Tryptophan biosynthesis, chorismate => tryptophan (module M00023, partly present)
1) Chorismate <=> Anthranilate. Chorismate + Ammonia <=> Anthranilate + Pyruvate + H2O (R00985, EC 4.1.3.27). Catalysed by anthranilate synthase component I: trpE (PAJ_1389). Alternatively: Chorismate + L-Glutamine <=> Anthranilate + Pyruvate + L-Glutamate (R00986, EC 4.1.3.27). Catalysed by anthranilate synthase component I: trpE.
2) Anthranilate <=> N-(5-Phospho-D-ribosyl)anthranilate. N-(5-Phospho-D-ribosyl)anthranilate + Diphosphate <=> Anthranilate + 5-Phospho-alpha-D-ribose 1-diphosphate (R01073, EC 2.4.2.18). Catalysed by anthranilate phosphoribosyltransferase: trpD (PAJ_1390).
3) N-(5-Phospho-D-ribosyl)anthranilate <=> 1-(2-Carboxyphenylamino)-1-deoxy-D-ribulose 5-phosphate (R03509, EC 5.3.1.24). Catalysed by indole-3-glycerol phosphate synthase / phosphoribosylanthranilate isomerase: trpC (PAJ_1391).
4) 1-(2-Carboxyphenylamino)-1-deoxy-D-ribulose 5-phosphate <=> Indoleglycerol phosphate. 1-(2-Carboxyphenylamino)-1-deoxy-D-ribulose 5-phosphate <=> Indoleglycerol phosphate + CO2 + H2O (R03508, EC 4.1.1.48). Catalysed by indole-3-glycerol phosphate synthase / phosphoribosylanthranilate isomerase: trpC.
5) Indoleglycerol phosphate <=> L-Tryptophan. L-Serine + Indoleglycerol phosphate <=> L-Tryptophan + D-Glyceraldehyde 3-phosphate + H2O (R02722, EC 4.2.1.20). Catalysed by tryptophan synthase alpha chain: trpA (PAJ_1393); tryptophan synthase beta chain: trpB (PAJ_1392).

Ornithine-ammonia cycle (module M00978, partly present)
1) Ammonia <=> L-Glutamine. ATP + L-Glutamate + Ammonia <=> ADP + Orthophosphate + L-Glutamine (R00253, EC 6.3.1.2). Catalysed by glutamine synthetase: glnA (PAJ_3152).
2) L-Glutamine <=> Carbamoyl phosphate. 2 ATP + L-Glutamine + HCO3- + H2O <=> 2 ADP + Orthophosphate + L-Glutamate + Carbamoyl phosphate (R00575, EC 6.3.5.5). Catalysed by carbamoyl-phosphate synthase large subunit: carB (PAJ_0021); carbamoyl-phosphate synthase small subunit: carA (PAJ_0020).
3) Carbamoyl phosphate <=> L-Citrulline. Carbamoyl phosphate + L-Ornithine <=> Orthophosphate + L-Citrulline (R01398, EC 2.1.3.3). Catalysed by ornithine carbamoyltransferase: argI (PAJ_3637).
4) L-Citrulline <=> N-(L-Arginino)succinate. ATP + L-Citrulline + L-Aspartate <=> AMP + Diphosphate + N-(L-Arginino)succinate (R01954, EC 6.3.4.5). Catalysed by argininosuccinate synthase: argG (PAJ_3059).
5) N-(L-Arginino)succinate <=> L-Arginine. N-(L-Arginino)succinate <=> Fumarate + L-Arginine (R01086, EC 4.3.2.1). Catalysed by argininosuccinate lyase: argH (PAJ_3058).
6) L-Arginine <=> CO2 + Ammonia. Reaction R13308. No gene is listed for this step.

Lutein biosynthesis, plants, lycopene => lutein (module M01040, partly present)
1) Lycopene <=> delta-Carotene. Reaction R06963. No gene is listed for this step.
2) delta-Carotene <=> alpha-Carotene (R06962, EC 5.5.1.19). Catalysed by lycopene beta-cyclase: crtY.
3) alpha-Carotene <=> Zeinoxanthin. alpha-Carotene + 2 Reduced ferredoxin + H+ + Oxygen <=> Zeinoxanthin + 2 Oxidized ferredoxin + H2O (R07530, EC 1.14.15.24). Catalysed by beta-carotene 3-hydroxylase: crtZ.
4) Zeinoxanthin <=> Lutein. Reaction R07531. No gene is listed for this step.

Further reactions
3-Oxo-OPC8-CoA <=> OPC6-CoA. OPC6-CoA + Acetyl-CoA <=> CoA + 3-Oxo-OPC8-CoA (R07891, EC 2.3.1.16). Catalysed by acetyl-CoA acyltransferase: fadI (PAJ_1984), fadA (PAJ_3360).
3-Oxo-OPC6-CoA <=> OPC4-CoA. OPC4-CoA + Acetyl-CoA <=> CoA + 3-Oxo-OPC6-CoA (R07895, EC 2.3.1.16). Catalysed by acetyl-CoA acyltransferase: fadI, fadA.
3-Oxo-OPC4-CoA <=> (+)-7-Isojasmonic acid CoA. (+)-7-Isojasmonic acid CoA + Acetyl-CoA <=> CoA + 3-Oxo-OPC4-CoA (R07899, EC 2.3.1.16). Catalysed by acetyl-CoA acyltransferase: fadI, fadA.
Acetyl-CoA <=> Acetoacetyl-CoA. 2 Acetyl-CoA <=> CoA + Acetoacetyl-CoA (R00238, EC 2.3.1.16). Catalysed by acetyl-CoA acyltransferase: fadI, fadA.
trans-Anhydromevalonate 5-phosphate <=> Isopentenyl phosphate. trans-Anhydromevalonate 5-phosphate <=> Isopentenyl phosphate + CO2 (R12895, EC 4.1.1.126). Catalysed by flavin prenyltransferase: pad1, ubiX.
(5S,6S)-6-Amino-5-hydroxycyclohexa-1,3-diene-1-carboxylate <=> (1R,6S)-6-Amino-5-oxocyclohex-2-ene-1-carboxylate (R09707, EC 5.3.3.17). Catalysed by trans-2,3-dihydro-3-hydroxyanthranilate isomerase: PAJ_0937.
1,4-Dihydroxy-2-naphthoyl-CoA <=> 1,4-Dihydroxy-2-naphthoate. 1,4-Dihydroxy-2-naphthoyl-CoA + H2O <=> 1,4-Dihydroxy-2-naphthoate + CoA (R07262, EC 3.1.2.28). Catalysed by 1,4-dihydroxy-2-naphthoyl-CoA hydrolase: ybdB (PAJ_3593).
2-Phosphoglycolate <=> Glycolate. 2-Phosphoglycolate + H2O <=> Glycolate + Orthophosphate (R01334, EC 3.1.3.18). Catalysed by phosphoglycolate phosphatase: gph (PAJ_2888).
Hydrogen peroxide <=> Oxygen. 2 Hydrogen peroxide <=> Oxygen + 2 H2O (R00009, EC 1.11.1.6). Catalysed by catalase: katE (PAJ_1098), katA (PAJ_1201).
Glycine <=> L-Serine. 5,10-Methylenetetrahydrofolate + Glycine + H2O <=> Tetrahydrofolate + L-Serine (R00945, EC 2.1.2.1). Catalysed by glycine hydroxymethyltransferase: glyA1 (PAJ_2166).
Hydroxypyruvate <=> D-Glycerate. D-Glycerate + NAD+ <=> Hydroxypyruvate + NADH + H+ (R01388, EC 1.1.1.29, 1.1.1.81). Catalysed by glycerate dehydrogenase: hprA (PAJ_3711), yiaE (PAJ_p0131); glyoxylate/hydroxypyruvate/2-ketogluconate reductase: tkrA (PAJ_3238); glyoxylate/hydroxypyruvate reductase: ycdW (PAJ_0895), ycdW (PAJ_1708).
Hydroxypyruvate <=> D-Glycerate. D-Glycerate + NADP+ <=> Hydroxypyruvate + NADPH + H+ (R01392, EC 1.1.1.79, 1.1.1.81). Catalysed by glyoxylate/hydroxypyruvate/2-ketogluconate reductase: tkrA; glyoxylate/hydroxypyruvate reductase: ycdW.
Glycine <=> Ammonia. Glycine + Tetrahydrofolate + NAD+ <=> 5,10-Methylenetetrahydrofolate + Ammonia + CO2 + NADH + H+ (R01221, EC 1.4.1.27). Catalysed by glycine cleavage system P protein (glycine dehydrogenase): gcvP (PAJ_2415); dihydrolipoyl dehydrogenase: lpdA (PAJ_0093); glycine cleavage system T protein (aminomethyltransferase): gcvT (PAJ_2417); glycine cleavage system H protein: gcvH (PAJ_2416).
Demethylmenaquinol <=> Menaquinol. Demethylmenaquinol + S-Adenosyl-L-methionine <=> Menaquinol + S-Adenosyl-L-homocysteine (R09736, EC 2.1.1.163). Catalysed by demethylmenaquinone methyltransferase / 2-methoxy-6-polyprenyl-1,4-benzoquinol methylase: ubiE.
3,4-Dihydroxy-L-phenylalanine <=> 4,5-seco-Dopa. 3,4-Dihydroxy-L-phenylalanine + Oxygen <=> 4,5-seco-Dopa (R08836, EC 1.13.11.-). Catalysed by 4,5-DOPA dioxygenase extradiol: ygiD (PAJ_2621).
D-Fructose 6-phosphate <=> D-Mannose 6-phosphate. D-Mannose 6-phosphate <=> D-Fructose 6-phosphate (R00772, EC 5.3.1.8). Catalysed by mannose-6-phosphate isomerase: manA (PAJ_1168).
Anthraniloyl-CoA <=> 2-Methylquinolin-4-ol. Anthraniloyl-CoA + 2 Malonyl-CoA <=> 2-Methylquinolin-4-ol + 3 CO2 + 3 CoA (R12049, EC 2.3.1.-). Catalysed by acyl carrier protein: acpP (PAJ_0830), acpP3 (PAJ_3696).
Indoleglycerol phosphate <=> Indole. Indoleglycerol phosphate <=> Indole + D-Glyceraldehyde 3-phosphate (R02340, EC 4.2.1.20). Catalysed by tryptophan synthase alpha chain: trpA; tryptophan synthase beta chain: trpB.
L-Methionine <=> S-Adenosyl-L-methionine. Orthophosphate + Diphosphate + S-Adenosyl-L-methionine <=> ATP + L-Methionine + H2O (R00177, EC 2.5.1.6). Catalysed by S-adenosylmethionine synthetase: metK (PAJ_2437).
3-Phosphonopyruvate <=> Phosphonoacetaldehyde. 3-Phosphonopyruvate <=> Phosphonoacetaldehyde + CO2 (R04053, EC 4.1.1.82). Catalysed by phosphonopyruvate decarboxylase: PAJ_2521.
Canthaxanthin <=> Phoenicoxanthin. Canthaxanthin + 2 Reduced ferredoxin + H+ + Oxygen <=> Phoenicoxanthin + 2 Oxidized ferredoxin + H2O (R07568, EC 1.14.15.24). Catalysed by beta-carotene 3-hydroxylase: crtZ.
Phoenicoxanthin <=> Astaxanthin. Phoenicoxanthin + 2 Reduced ferredoxin + H+ + Oxygen <=> Astaxanthin + 2 Oxidized ferredoxin + H2O (R07572, EC 1.14.15.24). Catalysed by beta-carotene 3-hydroxylase: crtZ.
Prephenate <=> L-Arogenate. Oxaloacetate + L-Arogenate <=> L-Aspartate + Prephenate (R01731, EC 2.6.1.57). Catalysed by aromatic-amino-acid transaminase: tyrB.
L-Arogenate <=> L-Phenylalanine. L-Arogenate <=> L-Phenylalanine + H2O + CO2 (R00691, EC 4.2.1.51, 4.2.1.91). Catalysed by cyclohexadienyl dehydratase: pheC; chorismate mutase / prephenate dehydratase: pheA.
3-Dehydroshikimate <=> 3,4-Dihydroxybenzoate. 3-Dehydroshikimate <=> 3,4-Dihydroxybenzoate + H2O (R01627, EC 4.2.1.118). Catalysed by 3-dehydroshikimate dehydratase: vllY (PAJ_2587).
L-Lysine <=> Cadaverine. L-Lysine <=> Cadaverine + CO2 (R00462, EC 4.1.1.18). Catalysed by lysine decarboxylase: ldcC (PAJ_0157); lysine decarboxylase: ddc (PAJ_3770).
Cadaverine => N-Hydroxycadaverine. Cadaverine + FADH2 + Oxygen <=> N-Hydroxycadaverine + FAD + H2O (R13598, EC 1.14.13.-). Catalysed by putrescine/cadaverine/1,3-diaminopropane N-hydroxylase: alcA (PAJ_3771).
L-Glutamate + L-Cysteine => gamma-L-Glutamyl-L-cysteine. ATP + L-Glutamate + L-Cysteine <=> ADP + Orthophosphate + gamma-L-Glutamyl-L-cysteine (R00894, EC 6.3.2.2). Catalysed by glutamate---cysteine ligase: gshA (PAJ_2303).
trans,trans-Farnesyl diphosphate <=> di-trans,poly-cis-Undecaprenyl diphosphate. trans,trans-Farnesyl diphosphate + 8 Isopentenyl diphosphate <=> di-trans,poly-cis-Undecaprenyl diphosphate + 8 Diphosphate (R06447, EC 2.5.1.31). Catalysed by undecaprenyl diphosphate synthase: uppS (PAJ_0144).
trans,trans-Farnesyl diphosphate <=> all-trans-Octaprenyl diphosphate. trans,trans-Farnesyl diphosphate + 5 Isopentenyl diphosphate <=> all-trans-Octaprenyl diphosphate + 5 Diphosphate (R09248, EC 2.5.1.90). Catalysed by octaprenyl-diphosphate synthase: ispB (PAJ_3588).
Acyl-carrier protein + Malonyl-CoA <=> Malonyl-[acyl-carrier protein]. Malonyl-CoA + Acyl-carrier protein <=> CoA + Malonyl-[acyl-carrier protein] (R01626, EC 2.3.1.39). Catalysed by [acyl-carrier-protein] S-malonyltransferase: fabD (PAJ_0828).
Acetyl-CoA <=> Malonyl-CoA. ATP + Acetyl-CoA + HCO3- <=> ADP + Orthophosphate + Malonyl-CoA (R00742, EC 6.4.1.2). Catalysed by acetyl-CoA carboxylase, biotin carboxylase subunit: accC (PAJ_2797); acetyl-CoA carboxylase carboxyl transferase subunit alpha: accA (PAJ_0155); acetyl-CoA carboxylase carboxyl transferase subunit beta: accD (PAJ_1957); acetyl-CoA carboxylase biotin carboxyl carrier protein: accB (PAJ_2796).
Acetaldehyde <=> Acetate. Acetaldehyde + NAD+ + H2O <=> Acetate + NADH + H+ (R00710, EC 1.2.1.3). Catalysed by aldehyde dehydrogenase (NAD+): aldA (PAJ_1274), betB (PAJ_1717).
Acetate <=> Acetyl-CoA. ATP + Acetate + CoA <=> AMP + Diphosphate + Acetyl-CoA (R00235, EC 6.2.1.1). Catalysed by acetyl-CoA synthetase: acs (PAJ_3452).
Propanoyl-CoA + Acetyl-CoA <=> 2-Methylacetoacetyl-CoA. Propanoyl-CoA + Acetyl-CoA <=> CoA + 2-Methylacetoacetyl-CoA (R00927, EC 2.3.1.16). Catalysed by acetyl-CoA acyltransferase: fadI, fadA.
cis-beta-D-Glucosyl-2-hydroxycinnamate <=> cis-2-Hydroxycinnamate. cis-beta-D-Glucosyl-2-hydroxycinnamate + H2O <=> cis-2-Hydroxycinnamate + D-Glucose (R04998, EC 3.2.1.21). Catalysed by beta-glucosidase: bglX (PAJ_0567).
Acetaldehyde <=> Acetate. Acetaldehyde + NADP+ + H2O <=> Acetate + NADPH + H+ (R00711, EC 1.2.1.-). Catalysed by aldehyde dehydrogenase: aldA (PAJ_0310), aldA (PAJ_0902).
Malonyl-CoA <=> Dodecanoyl-[acyl-carrier protein]. Malonyl-CoA + Acetyl-CoA <=> Dodecanoyl-[acyl-carrier protein] (R11671). Catalysed by 3-oxoacyl-[acyl-carrier protein] reductase: fabG (PAJ_0829), fabG (PAJ_1265), fabG (PAJ_1587), fabG (PAJ_1588), fabG (PAJ_3705); enoyl-[acyl-carrier protein] reductase I: fabI (PAJ_1359); [acyl-carrier-protein] S-malonyltransferase: fabD.
L-Aspartate <=> Oxaloacetate. L-Aspartate + 2-Oxoglutarate <=> Oxaloacetate + L-Glutamate (R00355, EC 2.6.1.1). Catalysed by aspartate aminotransferase: aspC.
Oxaloacetate <=> Phosphoenolpyruvate. ATP + Oxaloacetate <=> ADP + Phosphoenolpyruvate + CO2 (R00341, EC 4.1.1.49). Catalysed by phosphoenolpyruvate carboxykinase (ATP): pckA (PAJ_2904).
Phosphoenolpyruvate + Glycerone <=> Pyruvate + Glycerone phosphate (R01012, EC 2.7.1.121). Catalysed by phosphoenolpyruvate---glycerone phosphotransferase subunit DhaK: dhaK (PAJ_0238).
Pyruvate <=> Phosphoenolpyruvate. ATP + Pyruvate + H2O <=> AMP + Phosphoenolpyruvate + Orthophosphate (R00199, EC 2.7.9.2). Catalysed by pyruvate, water dikinase: ppsA (PAJ_1058).
Pyruvate <=> Phosphoenolpyruvate. ATP + Pyruvate <=> ADP + Phosphoenolpyruvate (R00200, EC 2.7.1.40). Catalysed by pyruvate kinase: pykF (PAJ_1069), pykA (PAJ_1507).
Pyruvate <=> Acetyl-CoA. Pyruvate + CoA + NAD+ <=> Acetyl-CoA + CO2 + NADH + H+ (R00209, EC 1.2.1.104). Catalysed by pyruvate dehydrogenase E1 component: aceE (PAJ_0091); dihydrolipoyl dehydrogenase: lpdA; pyruvate dehydrogenase E2 component (dihydrolipoyllysine-residue acetyltransferase): aceF (PAJ_0092).
4-Coumarate <=> 4-Hydroxystyrene. 4-Coumarate <=> 4-Hydroxystyrene + CO2 (R02952, EC 4.1.1.102). Catalysed by flavin prenyltransferase: pad1, ubiX.
Sinapyl alcohol <=> Syringyl lignin (R03919, EC 1.11.1.21). Catalysed by catalase-peroxidase: katG (PAJ_0203).
L-Tyrosine <=> 3-(4-Hydroxyphenyl)pyruvate. L-Tyrosine + 2-Oxoglutarate <=> 3-(4-Hydroxyphenyl)pyruvate + L-Glutamate (R00734, EC 2.6.1.1, 2.6.1.57, 2.6.1.9). Catalysed by aspartate aminotransferase: aspC; histidinol-phosphate aminotransferase: hisC; aromatic-amino-acid transaminase: tyrB.
Coniferyl alcohol <=> Guaiacyl lignin (R02596, EC 1.11.1.21). Catalysed by catalase-peroxidase: katG.
4-Coumaryl alcohol <=> p-Hydroxyphenyl lignin (R04007, EC 1.11.1.21). Catalysed by catalase-peroxidase: katG.
all-trans-Neurosporene <=> beta-Zeacarotene (R04801, EC 5.5.1.19). Catalysed by lycopene beta-cyclase: crtY.
Dimethylallyl diphosphate <=> tRNA containing 6-isopentenyladenosine. Dimethylallyl diphosphate + tRNA adenine <=> Diphosphate + tRNA containing 6-isopentenyladenosine (R01122, EC 2.5.1.75). Catalysed by tRNA dimethylallyltransferase: miaA (PAJ_2765).
Dimethylallyl diphosphate <=> 1-Hydroxy-2-methyl-2-butenyl 4-diphosphate. Dimethylallyl diphosphate + 2 Oxidized ferredoxin + H2O <=> 1-Hydroxy-2-methyl-2-butenyl 4-diphosphate + 2 Reduced ferredoxin + 2 H+ (R08210, EC 1.17.7.4). Catalysed by 4-hydroxy-3-methylbut-2-en-1-yl diphosphate reductase: ispH.
Menaquinone <=> Menaquinol. Menaquinone + H+ + NADH <=> Menaquinol + NAD+ (R02964, EC 1.6.5.2). Catalysed by NAD(P)H dehydrogenase (quinone): nqo2 (PAJ_0246); NAD(P)H dehydrogenase (quinone): wrbA (PAJ_0733); NAD(P)H dehydrogenase (quinone): ytfG (PAJ_2472).
Phylloquinol <=> Phylloquinone. Phylloquinone + NADH + H+ <=> Phylloquinol + NAD+ (R03816, EC 1.6.5.2). Catalysed by NAD(P)H dehydrogenase (quinone): nqo2; NAD(P)H dehydrogenase (quinone): wrbA; NAD(P)H dehydrogenase (quinone): ytfG.
(S)-2-Acetolactate <=> (R)-Acetoin. (S)-2-Acetolactate <=> (R)-Acetoin + CO2 (R02948, EC 4.1.1.5). Catalysed by acetolactate decarboxylase: budA (PAJ_p0041).
Diacetyl <=> (S)-Acetoin. Diacetyl + NADH + H+ <=> (S)-Acetoin + NAD+ (R09078, EC 1.1.1.304). Catalysed by meso-butanediol dehydrogenase / (S,S)-butanediol dehydrogenase / diacetyl reductase: fabG (PAJ_1021), budC (PAJ_p0039); meso-butanediol dehydrogenase / (S,S)-butanediol dehydrogenase / diacetyl reductase: yxbG (PAJ_1094).
L-Valine <=> 3-Methyl-2-oxobutanoic acid. L-Valine + Pyruvate <=> 3-Methyl-2-oxobutanoic acid + L-Alanine (R01215, EC 2.6.1.66). Catalysed by valine--pyruvate aminotransferase: avtA (PAJ_3239); alanine-synthesizing transaminase: yfbQ (PAJ_1926).
2-Oxoglutarate <=> Succinyl-CoA. 2-Oxoglutarate + CoA + NAD+ <=> Succinyl-CoA + CO2 + NADH + H+ (R08549, EC 1.2.1.105). Catalysed by 2-oxoglutarate dehydrogenase E1 component: sucA (PAJ_0496); dihydrolipoyl dehydrogenase: lpdA; 2-oxoglutarate dehydrogenase E2 component (dihydrolipoamide succinyltransferase): sucB (PAJ_0497).
L-Glutamate <=> 2-Oxoglutarate. 2 L-Glutamate + NADP+ <=> L-Glutamine + 2-Oxoglutarate + NADPH + H+ (R00114, EC 1.4.1.13). Catalysed by glutamate synthase (NADPH) large chain: gltA (PAJ_3566).
L-Glutamate <=> L-Glutamyl 5-phosphate. ATP + L-Glutamate <=> ADP + L-Glutamyl 5-phosphate (R00239, EC 2.7.2.11). Catalysed by glutamate 5-kinase: proB (PAJ_0227).
L-Glutamate <=> N-Acetyl-L-glutamate. Acetyl-CoA + L-Glutamate <=> CoA + N-Acetyl-L-glutamate (R00259, EC 2.3.1.1). Catalysed by amino-acid N-acetyltransferase: argA (PAJ_2380).
N-Acetyl-L-glutamate <=> N-Acetyl-L-glutamate 5-phosphate. ATP + N-Acetyl-L-glutamate <=> ADP + N-Acetyl-L-glutamate 5-phosphate (R02649, EC 2.7.2.8). Catalysed by acetylglutamate kinase: argB (PAJ_3060).
L-Glutamate + L-Aspartate 4-semialdehyde <=> 2-Oxoglutarate + L-2,4-Diaminobutanoate (R06977, EC 2.6.1.76). Catalysed by diaminobutyrate-2-oxoglutarate transaminase: dat (PAJ_p0182).
Links L-2,4-Diaminobutanoate and 1,3-Diaminopropane. L-2,4-Diaminobutanoate <=> 1,3-Diaminopropane + CO2 (R07650, EC 4.1.1.86). Catalysed by L-2,4-diaminobutyrate decarboxylase: ddc, ddc (PAJ_p0181).
Uroporphyrinogen I <=> Coproporphyrinogen I. Uroporphyrinogen I <=> Coproporphyrinogen I + 4 CO2 (R04972, EC 4.1.1.37). Catalysed by uroporphyrinogen decarboxylase: hemE.
Heme <=> Heme O. Heme + H2O + trans,trans-Farnesyl diphosphate <=> Heme O + Diphosphate (R07411, EC 2.5.1.141). Catalysed by heme o synthase: cyoE (PAJ_0313).
3-Phospho-D-glycerate <=> 3-Phospho-D-glyceroyl phosphate. ATP + 3-Phospho-D-glycerate <=> ADP + 3-Phospho-D-glyceroyl phosphate (R01512, EC 2.7.2.3). Catalysed by phosphoglycerate kinase: pgk (PAJ_2431).
3-Phospho-D-glycerate <=> 3-Phosphonooxypyruvate. 3-Phospho-D-glycerate + NAD+ <=> 3-Phosphonooxypyruvate + NADH + H+ (R01513, EC 1.1.1.95). Catalysed by D-3-phosphoglycerate dehydrogenase / 2-oxoglutarate reductase: gyaR (PAJ_0961), serA (PAJ_2224), PAJ_2239, serA (PAJ_2424).
L-Serine <=> Pyruvate. L-Serine <=> Pyruvate + Ammonia (R00220, EC 4.3.1.17, 4.3.1.19). Catalysed by L-serine dehydratase: sdaA (PAJ_1461); threonine dehydratase: tdcB (PAJ_0219), tdcB (PAJ_2704), ilvA (PAJ_3043).
L-Serine <=> O-Phospho-L-serine. O-Phospho-L-serine + H2O <=> L-Serine + Orthophosphate (R00582, EC 3.1.3.3). Catalysed by phosphoserine phosphatase: serB (PAJ_3754).
O-Phospho-L-serine <=> 3-Phosphonooxypyruvate. O-Phospho-L-serine + 2-Oxoglutarate <=> 3-Phosphonooxypyruvate + L-Glutamate (R04173, EC 2.6.1.52). Catalysed by phosphoserine aminotransferase: serC (PAJ_0673).
L-Cystathionine <=> L-Homocysteine. L-Cystathionine + H2O <=> L-Homocysteine + Ammonia + Pyruvate (R01286, EC 4.4.1.13). Catalysed by cysteine-S-conjugate beta-lyase: metC (PAJ_2597); cysteine-S-conjugate beta-lyase: patB (PAJ_1529).
L-Homocysteine <=> L-Methionine. 5-Methyltetrahydrofolate + L-Homocysteine <=> Tetrahydrofolate + L-Methionine (R00946, EC 2.1.1.13). Catalysed by 5-methyltetrahydrofolate--homocysteine methyltransferase: metH (PAJ_3401).
2-(2'-Methylthio)ethylmalic acid <=> 3-(2'-Methylthio)ethylmalic acid (R08620, EC 4.2.1.170). Catalysed by 3-isopropylmalate/(R)-2-methylmalate dehydratase large subunit: leuC.
2-Oxo-5-methylthiopentanoic acid <=> Homomethionine. 2-Oxo-5-methylthiopentanoic acid + L-Amino acid <=> Homomethionine + 2-Oxo acid (R08622, EC 2.6.1.-). Catalysed by branched-chain amino acid aminotransferase: ilvE.
L-Homocysteine <=> L-Methionine. 5-Methyltetrahydropteroyltri-L-glutamate + L-Homocysteine <=> Tetrahydropteroyltri-L-glutamate + L-Methionine (R04405, EC 2.1.1.14). Catalysed by 5-methyltetrahydropteroyltriglutamate--homocysteine methyltransferase: metE (PAJ_0967), metE (PAJ_3346).
L-Homocysteine <=> L-Methionine. S-Methyl-L-methionine + L-Homocysteine <=> 2 L-Methionine (R11063, EC 2.1.1.10). Catalysed by homocysteine S-methyltransferase: mmuM (PAJ_2259).
D-Glycerate <=> 2-Phospho-D-glycerate. D-Glycerate + ATP <=> 2-Phospho-D-glycerate + ADP (R08572, EC 2.7.1.165). Catalysed by glycerate 2-kinase: garK (PAJ_2355).
2-Phospho-D-glycerate <=> Phosphoenolpyruvate. 2-Phospho-D-glycerate <=> Phosphoenolpyruvate + H2O (R00658, EC 4.2.1.11). Catalysed by enolase 1/2/3: eno (PAJ_2349), PAJ_2526.
2-Phospho-D-glycerate <=> 3-Phospho-D-glycerate (R01518, EC 5.4.2.11). Catalysed by 2,3-bisphosphoglycerate-dependent phosphoglycerate mutase: gpmA (PAJ_0521), PAJ_2525; 2,3-bisphosphoglycerate-dependent phosphoglycerate mutase: gpmB (PAJ_3785).
Ammonia <=> L-Glutamine. L-Glutamine + H2O <=> L-Glutamate + Ammonia (R00256, EC 3.5.1.2, 6.3.5.5). Catalysed by glutaminase: glsA1 (PAJ_p0132); carbamoyl-phosphate synthase large subunit: carB; carbamoyl-phosphate synthase small subunit: carA.
L-Proline <=> (S)-1-Pyrroline-5-carboxylate. L-Proline + NAD+ <=> (S)-1-Pyrroline-5-carboxylate + NADH + H+ (R01248, EC 1.5.1.2). Catalysed by pyrroline-5-carboxylate reductase: proC (PAJ_0267).
L-Proline <=> (S)-1-Pyrroline-5-carboxylate. L-Proline + NADP+ <=> (S)-1-Pyrroline-5-carboxylate + NADPH + H+ (R01251, EC 1.5.1.2). Catalysed by pyrroline-5-carboxylate reductase: proC.
L-Proline <=> (S)-1-Pyrroline-5-carboxylate. L-Proline + Quinone <=> (S)-1-Pyrroline-5-carboxylate + Hydroquinone (R01253, EC 1.5.5.2). Catalysed by RHH-type transcriptional regulator, proline utilization regulon repressor / proline dehydrogenase / delta 1-pyrroline-5-carboxylate dehydrogenase: putA (PAJ_1566).
ATP + Glycerol <=> ADP + sn-Glycerol 3-phosphate (R00847, EC 2.7.1.30). Catalysed by glycerol kinase: glpK (PAJ_0890), glpK (PAJ_3078).
Links Glycerol and Glycerone. Glycerol + NAD+ <=> Glycerone + NADH + H+ (R01034, EC 1.1.1.6). Catalysed by glycerol dehydrogenase: dhaD (PAJ_0237), gldA (PAJ_1526).
Links D-Glyceraldehyde and D-Glycerate. D-Glyceraldehyde + NAD+ + H2O <=> D-Glycerate + NADH + H+ (R01752, EC 1.2.1.3). Catalysed by aldehyde dehydrogenase (NAD+): aldA, betB.
Phosphatidate <=> CDP-diacylglycerol. CDP-diacylglycerol + H2O <=> CMP + Phosphatidate (R01797, EC 3.6.1.26). Catalysed by CDP-diacylglycerol pyrophosphatase: cdh (PAJ_3085), cdh (PAJ_p0166).
CDP-diacylglycerol <=> Phosphatidylserine. CDP-diacylglycerol + L-Serine <=> CMP + Phosphatidylserine (R01800, EC 2.7.8.8). Catalysed by CDP-diacylglycerol---serine O-phosphatidyltransferase: pssA (PAJ_2281).
Phosphatidylserine <=> Phosphatidylethanolamine. Phosphatidylserine <=> Phosphatidylethanolamine + CO2 (R02055, EC 4.1.1.65). Catalysed by phosphatidylserine decarboxylase: psd (PAJ_2773).
Phosphatidate <=> CDP-diacylglycerol. CTP + Phosphatidate <=> Diphosphate + CDP-diacylglycerol (R01799, EC 2.7.7.41). Catalysed by phosphatidate cytidylyltransferase: cdsA (PAJ_0145).
Phosphatidate <=> 1-Acyl-sn-glycerol 3-phosphate. Phosphatidate + CoA <=> 1-Acyl-sn-glycerol 3-phosphate + Acyl-CoA (R02241, EC 2.3.1.51). Catalysed by 1-acyl-sn-glycerol-3-phosphate acyltransferase: plsC (PAJ_2603).
1,2-Diacyl-sn-glycerol <=> Phosphatidate. ATP + 1,2-Diacyl-sn-glycerol <=> ADP + Phosphatidate (R02240, EC 2.7.1.107). Catalysed by diacylglycerol kinase (ATP): dgkA (PAJ_3415).
Phosphatidylcholine <=> (9Z,12Z,15Z)-Octadecatrienoic acid. Phosphatidylcholine + H2O <=> 1-Acyl-sn-glycero-3-phosphocholine + (9Z,12Z,15Z)-Octadecatrienoic acid (R07859, EC 3.1.1.4). Catalysed by phospholipase A1/A2: pldA (PAJ_3336).
Phosphatidylcholine <=> (9Z,12Z,15Z)-Octadecatrienoic acid. Phosphatidylcholine + H2O <=> 2-Acyl-sn-glycero-3-phosphocholine + (9Z,12Z,15Z)-Octadecatrienoic acid (R07860, EC 3.1.1.32). Catalysed by phospholipase A1/A2: pldA.
ADP <=> ATP. ATP + NDP <=> ADP + Nucleoside triphosphate (R00331, EC 2.7.4.6). Catalysed by nucleoside-diphosphate kinase: ndk (PAJ_2149).
L-Glutamate 5-semialdehyde <=> L-Glutamyl 5-phosphate. L-Glutamate 5-semialdehyde + Orthophosphate + NADP+ <=> L-Glutamyl 5-phosphate + NADPH + H+ (R03313, EC 1.2.1.41). Catalysed by glutamate-5-semialdehyde dehydrogenase: proA (PAJ_0228).
N-Acetyl-L-glutamate 5-semialdehyde <=> N-Acetyl-L-glutamate 5-phosphate. N-Acetyl-L-glutamate 5-semialdehyde + Orthophosphate + NADP+ <=> N-Acetyl-L-glutamate 5-phosphate + NADPH + H+ (R03443, EC 1.2.1.38). Catalysed by N-acetyl-gamma-glutamyl-phosphate reductase: argC (PAJ_3061).
